NO3 transport in an organism or community that the file does not name
Subsystem of P2_G8 (Mvgnu/glyclact), a genome-scale metabolic model of an organism or community that the file does not name. It holds 1 reaction.
The model file names no subsystems; reactions are grouped by the subsystem or pathway that their identifiers have in BiGG, VMH, KEGG or MetaCyc, so a group may be only a fragment of its pathway.

Boundary reactions, extracellular space, both ways: Nitrate.